One subsystem of P2_A4 (Mvgnu/glyclact), a genome-scale metabolic model of an organism or community that the file does not name: 86 reactions and 35 genes.
The model file names no subsystems; reactions are grouped by the subsystem or pathway that their identifiers have in BiGG, VMH, KEGG or MetaCyc, so a group may be only a fragment of its pathway.

- 1,4-alpha-D-glucan [extracellular space] → 1,4-alpha-D-glucan [periplasm]. 1,4-alpha-D-glucan transport via diffusion (extracellular to periplasm) irreversible (EC 2.4.1.161), encoded by OOCKOHEF_03114 or OOCKOHEF_03626. MetaNetX MNXR94694.
- 2,5-diketo-D-gluconate [extracellular space] ⇌ 2,5-diketo-D-gluconate [periplasm]. 2 5 diketo D gluconate transport via diffusion  extracellular to periplasm, no gene assigned.
- 2-Dehydro-D-gluconate [extracellular space] ⇌ 2-Dehydro-D-gluconate [periplasm]. Ketogluconate transport via diffusion  extracellular to periplasm, no gene assigned. MetaNetX MNXR94791.
- 2-Oxobutanoate [extracellular space] ⇌ 2-Oxobutanoate [periplasm]. 2-oxobutanoate transport via diffusion (extracellular to periplasm), encoded by OOCKOHEF_03251 or OOCKOHEF_03915. MetaNetX MNXR94814.
- 3-Methylbutanoic acid [extracellular space] ⇌ 3-Methylbutanoic acid [periplasm]. 3-methylbutanoic acid transport via diffusion (extracellular to periplasm), encoded by OOCKOHEF_03251 or OOCKOHEF_03915. MetaNetX MNXR94918.
- 3,4-Dihydroxybenzoate [extracellular space] ⇌ 3,4-Dihydroxybenzoate [periplasm]. Protocatechuate outher membrane transport, no gene assigned. MetaNetX MNXR94985.
- 4-aminobenzoyl-glutamate [extracellular space] ⇌ 4-aminobenzoyl-glutamate [periplasm]. P-aminobenzoyl glutamate transport via diffusion (extracellular to periplasm), encoded by OOCKOHEF_00520 or OOCKOHEF_01954 or OOCKOHEF_02655.
- 4-Hydroxybenzaldehyde [extracellular space] ⇌ 4-Hydroxybenzaldehyde [periplasm]. 4-hydroxybenzaldehyde transport via diffusion (extracellular to periplasm), encoded by OOCKOHEF_03251 or OOCKOHEF_03915. MetaNetX MNXR95006.
- 4-Hydroxybenzoate [extracellular space] ⇌ 4-Hydroxybenzoate [periplasm]. 4-Hydroxybenzoate transport (extracellular), encoded by OOCKOHEF_03251 or OOCKOHEF_03915. MetaNetX MNXR95013.
- 4 Oxopentanoate [extracellular space] ⇌ 4 Oxopentanoate [periplasm]. 4 Oxopentanoate transport via diffusion, no gene assigned.
- 5-Aminopentanoate [extracellular space] ⇌ 5-Aminopentanoate [periplasm]. D amino valeric acid transport via diffusion  extracellular to periplasm, no gene assigned.
- N-Acetylneuraminate [extracellular space] ⇌ N-Acetylneuraminate [periplasm]. N-acetylneuraminate transport via diffusion (extracellular to periplasm), encoded by OOCKOHEF_00520 or OOCKOHEF_01422 or OOCKOHEF_02061 or OOCKOHEF_02862. Rhea 28991, 28992; MetaNetX MNXR95292.
- Adenosine [extracellular space] ⇌ Adenosine [periplasm]. Adenosine transport via diffusion (extracellular to periplasm), encoded by OOCKOHEF_02756. MetaNetX MNXR95460.
- (2R,4S)-2-methyl-2,3,3,4-tetrahydroxytetrahydrofuran [extracellular space] ⇌ (2R,4S)-2-methyl-2,3,3,4-tetrahydroxytetrahydrofuran [periplasm]. Ai2 transport, outer membrane, encoded by OOCKOHEF_00520 or OOCKOHEF_01954 or OOCKOHEF_02655.
- L alaninylhistidine [extracellular space] ⇌ L alaninylhistidine [periplasm]. L Alaninylhistidine transport via diffusion  extracellular to periplasm, no gene assigned.
- L alaninylleucine [extracellular space] ⇌ L alaninylleucine [periplasm]. L Alaninylleucine transport via diffusion  extracellular to periplasm, no gene assigned.
- L alaninylthreonine [extracellular space] ⇌ L alaninylthreonine [periplasm]. L Alaninylthreonine transport via diffusion  extracellular to periplasm, no gene assigned.
- L alaninyltryptophan [extracellular space] ⇌ L alaninyltryptophan [periplasm]. L Alaninyltryptophan transport via diffusion  extracellular to periplasm, no gene assigned.
- Ampicillin [extracellular space] ⇌ Ampicillin [periplasm]. Ampicilin transport  extracellular, no gene assigned.
- Arsenate [extracellular space] ⇌ Arsenate [periplasm]. Arsenate transporter (extracellular to periplasm), encoded by OOCKOHEF_03251 or OOCKOHEF_03915. MetaNetX MNXR96076.
- Butanol [extracellular space] ⇌ Butanol [periplasm]. Butanol transport via diffusion (extracellular to periplasm), encoded by OOCKOHEF_03251 or OOCKOHEF_03915. MetaNetX MNXR96338.
- Benzyl alcohol [periplasm] ⇌ Benzyl alcohol [extracellular space]. Benzyl alcohol transport via diffusion (extraorganism to periplasm), encoded by OOCKOHEF_03251 or OOCKOHEF_03915. MetaNetX MNXR96361.
- Benzaldehyde [periplasm] ⇌ Benzaldehyde [extracellular space]. Benzaldehyde transport via diffusion (Extra-organism to periplasm), encoded by OOCKOHEF_03251 or OOCKOHEF_03915. MetaNetX MNXR96364.
- Benzoate [extracellular space] ⇌ Benzoate [periplasm]. Benzoate transport via diffusion (extracellular to periplasm), encoded by OOCKOHEF_03251 or OOCKOHEF_03915. Rhea 32811, 32812; MetaNetX MNXR96370.
- Choline sulfate [extracellular space] ⇌ Choline sulfate [periplasm]. CHOLS LPAREN ex RPAREN, no gene assigned. MetaNetX MNXR96705.
- Chloramphenicol [periplasm] + H+ [periplasm] → Chloramphenicol [extracellular space] + H+ [cytosol]. Chloramphenicol transport via TolC system, encoded by (OOCKOHEF_00716 and OOCKOHEF_00717 and OOCKOHEF_00718) or (OOCKOHEF_00890 and OOCKOHEF_02828 and OOCKOHEF_02829) or (OOCKOHEF_00890 and OOCKOHEF_02829 and OOCKOHEF_03572) or (OOCKOHEF_03121 and OOCKOHEF_03122 and OOCKOHEF_03123). MetaNetX MNXR96809.
- Creatine cytosol [extracellular space] ⇌ Creatine cytosol [periplasm]. Creatine transport via diffusion  extracellular to periplasm, no gene assigned.
- Chromate [extracellular space] ⇌ Chromate [periplasm]. Cromate transport via diffusion (extracellular to periplasm), encoded by OOCKOHEF_03251 or OOCKOHEF_03915. Rhea 32819, 32820; MetaNetX MNXR96914.
- Copper [extracellular space] + H+ [periplasm] → Copper [periplasm] + H+ [cytosol]. Cupper transport via ton system  extracellular, encoded by OOCKOHEF_04065 and OOCKOHEF_04066.
- Deoxyadenosine [extracellular space] ⇌ Deoxyadenosine [periplasm]. Deoxyadenosine transport via diffusion (extracellular to periplasm), encoded by OOCKOHEF_02756. MetaNetX MNXR97081.
- Deoxycytidine [extracellular space] ⇌ Deoxycytidine [periplasm]. Deoxycytidine transport via diffusion (extracellular to periplasm), encoded by OOCKOHEF_02756. MetaNetX MNXR97208.
- Dodecanoate (n-C12:0) [extracellular space] → Dodecanoate (n-C12:0) [periplasm]. Fatty acid (dodecanoate) transport via facilitated irreversible diffusion (extracellular to periplasm), encoded by OOCKOHEF_00612. MetaNetX MNXR97211.
- D-Lysine [extracellular space] ⇌ D-Lysine [periplasm]. D lysine transport via diffusion  extracellular to periplasm, no gene assigned.
- Doxorubicin [periplasm] + H+ [periplasm] → Doxorubicin [extracellular space] + H+ [cytosol]. Doxorubicin transport via TolC system, encoded by (OOCKOHEF_00890 and OOCKOHEF_02828 and OOCKOHEF_02829) or (OOCKOHEF_00890 and OOCKOHEF_02829 and OOCKOHEF_03572). MetaNetX MNXR97761.
- Deoxyuridine [extracellular space] ⇌ Deoxyuridine [periplasm]. Deoxyuridine transport via diffusion (extracellular to periplasm), encoded by OOCKOHEF_02756. MetaNetX MNXR97819.
- FAD [periplasm] ⇌ FAD [extracellular space]. FAD transport, outer membrane, encoded by OOCKOHEF_00520 or OOCKOHEF_01954 or OOCKOHEF_02655.
- Fe(III)dicitrate [extracellular space] + H+ [periplasm] → Fe(III)dicitrate [periplasm] + H+ [cytosol]. Ferric-dicitrate transport via ton system (extracellular), encoded by (OOCKOHEF_00920 and OOCKOHEF_00921) or (OOCKOHEF_04065 and OOCKOHEF_04066) or (OOCKOHEF_00001 and OOCKOHEF_00920 and OOCKOHEF_00921) or (OOCKOHEF_03724 and OOCKOHEF_04065 and OOCKOHEF_04066). MetaNetX MNXR99509.
- Ferric 2,3-dihydroxybenzoylserine [extracellular space] + H+ [periplasm] → Ferric 2,3-dihydroxybenzoylserine [periplasm] + H+ [cytosol]. Ferric 2,3-dihydroxybenzoylserine transport via ton system (extracellular), encoded by (OOCKOHEF_00920 and OOCKOHEF_00921) or (OOCKOHEF_04065 and OOCKOHEF_04066) or (OOCKOHEF_00001 and OOCKOHEF_00920 and OOCKOHEF_00921) or (OOCKOHEF_00478 and OOCKOHEF_00920 and OOCKOHEF_00921) or (OOCKOHEF_00920 and OOCKOHEF_00921 and OOCKOHEF_02103) or (OOCKOHEF_00001 and OOCKOHEF_00478 and OOCKOHEF_00920 and OOCKOHEF_00921). MetaNetX MNXR99512.
- Fe-enterobactin [extracellular space] + H+ [periplasm] → Fe-enterobactin [periplasm] + H+ [cytosol]. Fe-enterobactin transport via ton system (extracellular), encoded by (OOCKOHEF_04065 and OOCKOHEF_04066) or (OOCKOHEF_00920 and OOCKOHEF_00921 and OOCKOHEF_02938) or (OOCKOHEF_00001 and OOCKOHEF_00920 and OOCKOHEF_00921 and OOCKOHEF_02938). MetaNetX MNXR99549.
- Generic ferrioxamine-Fe-III [extracellular space] + H+ [periplasm] → Generic ferrioxamine-Fe-III [periplasm] + H+ [cytosol]. Ferroxamine transport via ton system (extracellular), encoded by (OOCKOHEF_04065 and OOCKOHEF_04066) or (OOCKOHEF_00111 and OOCKOHEF_04065 and OOCKOHEF_04066) or (OOCKOHEF_00920 and OOCKOHEF_00921 and OOCKOHEF_02574) or (OOCKOHEF_00920 and OOCKOHEF_00921 and OOCKOHEF_02918) or (OOCKOHEF_00001 and OOCKOHEF_00920 and OOCKOHEF_00921 and OOCKOHEF_02574) or (OOCKOHEF_00001 and OOCKOHEF_00920 and OOCKOHEF_00921 and OOCKOHEF_02918). MetaNetX MNXR143102.
- FMN C17H19N4O9P [periplasm] ⇌ FMN C17H19N4O9P [extracellular space]. FMN transport, outer membrane, encoded by OOCKOHEF_00520 or OOCKOHEF_01954 or OOCKOHEF_02655.
- Fusidic acid [periplasm] + H+ [periplasm] → Fusidic acid [extracellular space] + H+ [cytosol]. Fusidic acid transport via TolC system, encoded by (OOCKOHEF_00890 and OOCKOHEF_02828 and OOCKOHEF_02829) or (OOCKOHEF_00890 and OOCKOHEF_02829 and OOCKOHEF_03572). MetaNetX MNXR99718.
- L glycinylglutamine [extracellular space] ⇌ L glycinylglutamine [periplasm]. L Glycinylglutamine transport via diffusion  extracellular to periplasm, no gene assigned.
- L glycinylglutamate [extracellular space] ⇌ L glycinylglutamate [periplasm]. L Histidinylglycine transport via diffusion  extracellular to periplasm, no gene assigned.
- Glycylglycine [extracellular space] ⇌ Glycylglycine [periplasm]. L Glycinylglycine transport via diffusion  extracellular to periplasm, no gene assigned.
- L Glycinylmethionine [extracellular space] ⇌ L Glycinylmethionine [periplasm]. L Glycinylmethionine transport via diffusion  extracellular to periplasm, no gene assigned.
- Glycylphenylalanine [extracellular space] ⇌ Glycylphenylalanine [periplasm]. L GlyPhe transport via diffusion  extracellular to periplasm, no gene assigned.
- L glycinylserine [extracellular space] ⇌ L glycinylserine [periplasm]. L Glycinylserine transport via diffusion  extracellular to periplasm, no gene assigned.
- Guanine [extracellular space] ⇌ Guanine [periplasm]. Guanine transport via diffusion (extracellular to periplasm), encoded by OOCKOHEF_02756 or OOCKOHEF_03251 or OOCKOHEF_03915. MetaNetX MNXR100465.
- Hexadecanoate (n-C16:0) [extracellular space] → Hexadecanoate (n-C16:0) [periplasm]. Hexadecanoate transport via facilitated irreversible diffusion (extracellular to periplasm), encoded by OOCKOHEF_00612. Rhea 45256, 45257; MetaNetX MNXR99101.
- Hexadecenoate (n-C16:1) [extracellular space] → Hexadecenoate (n-C16:1) [periplasm]. Hexadecenoate transport via facilitated irreversible diffusion (extracellular to periplasm), encoded by OOCKOHEF_00612. MetaNetX MNXR99102.
- L histidinylglycine [extracellular space] ⇌ L histidinylglycine [periplasm]. L Histidinylglycine transport via diffusion  extracellular to periplasm, no gene assigned.
- L histidinylhistidine [extracellular space] ⇌ L histidinylhistidine [periplasm]. L Histidinylhistidine transport via diffusion  extracellular to periplasm, no gene assigned.
- 4-Hydroxyphenylacetate [extracellular space] ⇌ 4-Hydroxyphenylacetate [periplasm]. 4-hydroxyphenylacetate transport via diffusion (extracellular to periplasm), encoded by OOCKOHEF_00520 or OOCKOHEF_01954 or OOCKOHEF_02061 or OOCKOHEF_02655. MetaNetX MNXR95054.
- Isobutyrate [extracellular space] ⇌ Isobutyrate [periplasm]. Isobutyrate transport via diffusion (extracellular to periplasm), encoded by OOCKOHEF_03251 or OOCKOHEF_03915. MetaNetX MNXR100778.
- Inosine [extracellular space] ⇌ Inosine [periplasm]. Inosine transport via diffusion (extracellular to periplasm), encoded by OOCKOHEF_02756. MetaNetX MNXR100849.
- L-Cysteate [extracellular space] ⇌ L-Cysteate [periplasm]. L-cysteate transport via ABC system  (extracellular to periplasm), encoded by OOCKOHEF_03251 or OOCKOHEF_03915. MetaNetX MNXR101035.
- Leucylleucine [extracellular space] ⇌ Leucylleucine [periplasm]. Leucylleucine transport via diffusion  extracellular to periplasm, no gene assigned.
- Maltohexaose [extracellular space] → Maltohexaose [periplasm]. Maltohexaose transport via diffusion (extracellular to periplasm) irreversible, encoded by OOCKOHEF_03114 or OOCKOHEF_03626. MetaNetX MNXR101354.
- Maltopentaose [extracellular space] → Maltopentaose [periplasm]. MaltopentaoseMaltotriose transport via diffusion (extracellular to periplasm) irreversible, encoded by OOCKOHEF_03114 or OOCKOHEF_03626. MetaNetX MNXR101356.
- Maltotriose [extracellular space] → Maltotriose [periplasm]. Maltotriose transport via diffusion (extracellular to periplasm) irreversible, encoded by OOCKOHEF_03114 or OOCKOHEF_03626. MetaNetX MNXR101359.
- Maltotetraose [extracellular space] → Maltotetraose [periplasm]. MaltotetraoseMaltotriose transport via diffusion (extracellular to periplasm) irreversible, encoded by OOCKOHEF_03114 or OOCKOHEF_03626. MetaNetX MNXR101361.
- Maltose [extracellular space] → Maltose [periplasm]. MaltoseMaltotriose transport via diffusion (extracellular to periplasm) irreversible, encoded by OOCKOHEF_03114 or OOCKOHEF_03626. Rhea 33171, 33172; MetaNetX MNXR101364.
- 1-O-methyl-Beta-D-glucuronate [extracellular space] ⇌ 1-O-methyl-Beta-D-glucuronate [periplasm]. 1-O-methyl-Beta-D-glucuronate via diffusion (extracellular), encoded by OOCKOHEF_00520 or OOCKOHEF_01954 or OOCKOHEF_02655.
- M-Xylene [extracellular space] ⇌ M-Xylene [periplasm]. M xylene  outer membrane porin transport, no gene assigned. MetaNetX MNXR101794.
- Nitrogen [extracellular space] ⇌ Nitrogen [periplasm]. Nitrogen exchange, diffusion (extra-organism to periplasm), encoded by OOCKOHEF_03251 or OOCKOHEF_03915. MetaNetX MNXR101799.
- Octadecanoate (n-C18:0) [extracellular space] → Octadecanoate (n-C18:0) [periplasm]. Octadecanoate transport via facilitated irreversible diffusion (extracellular to periplasm), encoded by OOCKOHEF_00612. Rhea 39807, 39808; MetaNetX MNXR99109.
- Octadecenoate (n-C18:1) [extracellular space] → Octadecenoate (n-C18:1) [periplasm]. Octadecenoate (n-C18:1) transport via facilitated irreversible diffusion (extracellular to periplasm), encoded by OOCKOHEF_00612. Rhea 33655, 33656; MetaNetX MNXR99110.
- Oxalate [extracellular space] ⇌ Oxalate [periplasm]. Oxalate:Formate antiporter (extracellular to periplasm), encoded by OOCKOHEF_03251 or OOCKOHEF_03915. MetaNetX MNXR102238.
- H+ [periplasm] + Protoheme [extracellular space] → H+ [cytosol] + Protoheme [periplasm]. Heme ton dependend transport system  extracellular to periplasm, encoded by OOCKOHEF_01695 and OOCKOHEF_04065 and OOCKOHEF_04066.
- 1-Propanol [extracellular space] ⇌ 1-Propanol [periplasm]. Propanol transport via diffusion (extracellular to periplasm), encoded by OOCKOHEF_03251 or OOCKOHEF_03915. MetaNetX MNXR103125.
- Pentanoate [extracellular space] ⇌ Pentanoate [periplasm]. Pentanoate transport via diffusion (extracellular to periplasm), encoded by OOCKOHEF_03251 or OOCKOHEF_03915. MetaNetX MNXR103320.
- P-methyltoluene [extracellular space] ⇌ P-methyltoluene [periplasm]. P xylene  outer membrane porin transport, no gene assigned. MetaNetX MNXR103388.
- 3 Hydroxy 4Z decenic acid [periplasm] ⇌ 3 Hydroxy 4Z decenic acid [extracellular space]. R 3 Hydroxy acid transport diffusion C101  extracellular to periplasm, no gene assigned.
- H+ [periplasm] + Salmochelin-S4-Fe-III [extracellular space] → H+ [cytosol] + Salmochelin-S4-Fe-III [periplasm]. Salmochelin S4 Fe III transport via ton system extracellular, encoded by (OOCKOHEF_00920 and OOCKOHEF_00921) or (OOCKOHEF_00001 and OOCKOHEF_00920 and OOCKOHEF_00921) or (OOCKOHEF_00001 and OOCKOHEF_00478 and OOCKOHEF_00920 and OOCKOHEF_00921) or (OOCKOHEF_00001 and OOCKOHEF_00920 and OOCKOHEF_00921 and OOCKOHEF_02938). MetaNetX MNXR104258.
- H+ [periplasm] + Siroheme [extracellular space] → H+ [cytosol] + Siroheme [periplasm]. Siroheme ton dependend transport system  extracellular to periplasm, encoded by OOCKOHEF_01695 and OOCKOHEF_04065 and OOCKOHEF_04066.
- 2 4 6 Trinitrotoluene [extracellular space] → 2 4 6 Trinitrotoluene [periplasm]. Trinitrotoluene transport via diffusion  extracellular to periplasm  irreversible, no gene assigned.
- Toluene [extracellular space] ⇌ Toluene [periplasm]. Toluene  outer membrane porin transport, encoded by OOCKOHEF_03251 or OOCKOHEF_03915. MetaNetX MNXR104917.
- Tetradecanoate (n-C14:0) [extracellular space] → Tetradecanoate (n-C14:0) [periplasm]. Tetradecanoate transport via facilitated irreversible diffusion (extracellular to periplasm), encoded by OOCKOHEF_00612. MetaNetX MNXR99092.
- Tetradecenoate (n-C14:1) [extracellular space] → Tetradecenoate (n-C14:1) [periplasm]. Tetradecenoate transport via facilitated irreversible diffusion (extracellular to periplasm), encoded by OOCKOHEF_00612. MetaNetX MNXR99096.
- H+ [periplasm] + Tetracycline [periplasm] → H+ [cytosol] + Tetracycline [extracellular space]. Tetracycline transport via TolC system, encoded by (OOCKOHEF_00716 and OOCKOHEF_00717 and OOCKOHEF_00718) or (OOCKOHEF_00890 and OOCKOHEF_02828 and OOCKOHEF_02829) or (OOCKOHEF_00890 and OOCKOHEF_02829 and OOCKOHEF_03572) or (OOCKOHEF_03121 and OOCKOHEF_03122 and OOCKOHEF_03123). MetaNetX MNXR104977.
- Uridine [extracellular space] ⇌ Uridine [periplasm]. Uridine transport via diffusion (extracellular to periplasm), encoded by OOCKOHEF_02756. MetaNetX MNXR105165.
- Vanillin [extracellular space] ⇌ Vanillin [periplasm]. Vanillin transport via diffusion  extracellular to periplasm, no gene assigned. MetaNetX MNXR105193.
- Vanillate [extracellular space] ⇌ Vanillate [periplasm]. Vanillate transport via diffusion  extracellular to periplasm, no gene assigned. MetaNetX MNXR105194.
- Novobiocin [extracellular space] ⇌ Novobiocin [periplasm]. Novobiocin transport via diffusion (extracellular to periplasm), spontaneous (no gene). Rhea 35175, 35176; MetaNetX MNXR102008.
- H+ [periplasm] + Novobiocin [periplasm] → H+ [cytosol] + Novobiocin [extracellular space]. Novobiocin transport via TolC system, encoded by (OOCKOHEF_00890 and OOCKOHEF_02828 and OOCKOHEF_02829) or (OOCKOHEF_00890 and OOCKOHEF_02829 and OOCKOHEF_03572). MetaNetX MNXR102009.

Subsystem: Transport, Outer Membrane